Biotin metabolism - Streptococcus pneumoniae 70585 (serotype 5)
KEGG pathway snm00780
Organism: Streptococcus pneumoniae 70585 (serotype 5) (Prokaryotes > Bacteria > Bacilli > Streptococcus)
Projected from a reference pathway through KEGG orthologs, so not all of it need apply to this organism.
Class: Metabolism > Metabolism of cofactors and vitamins

Biotin (vitamin H or vitamin B7) is the essential cofactor of biotin-dependent carboxylases, such as pyruvate carboxylase and acetyl-CoA carboxylase. Mammals cannot synthesize biotin, while in bacteria, fungi, and plants it is synthesized from pimelate thioester through different pathways. In E. coli and many organisms, pimelate thioester is derived from malonyl-ACP. The pathway starts with the methylation to malonyl-ACP methyl ester, followed by the fatty acid chain elongation cycle to form pimeloyl-ACP methyl ester, which is then demethylated to form pimeloyl-ACP. Pimeloyl-ACP is converted to biotin through the final four steps in the biotin bicyclic ring assembly, which are conserved among biotin-producing organisms. In B. subtilis, biotin is derived from pimeloyl-ACP formed by oxidative cleavage of long-chain acyl-ACPs. Some bacteria synthesize biotin from pimeloyl-CoA derived from pimelate. Biotin is covalently attached to biotin-dependent carboxylase by biotin protein ligase, also known as holocarboxylase synthase in mammals, to form an active holocarboxylase. After degradation of the biotinylated carboxylase into biocytin, it is further degraded by biotinidase to release free biotin, which is recycled in holocarboxylase synthesis. Biotin is catabolized by beta-oxidation of the valeric acid side chain or oxidation of sulfur in the heterocyclic ring.

## Pimeloyl-ACP biosynthesis, BioC-BioH pathway, malonyl-ACP => pimeloyl-ACP (module M00572, partly present)
Step 1: Malonyl-[acyl-carrier protein] => Malonyl-[acp] methyl ester. Reaction R09543. No gene is listed for this step.
Step 2: Malonyl-[acp] methyl ester => 3-Ketoglutaryl-[acp] methyl ester. Malonyl-[acp] methyl ester + Malonyl-[acyl-carrier protein] <=> 3-Ketoglutaryl-[acp] methyl ester + CO2 + Acyl-carrier protein (R10115, EC 2.3.1.179). Catalysed by 3-oxoacyl-[acyl-carrier-protein] synthase II: fabF (SP70585_0493).
Step 3: 3-Ketoglutaryl-[acp] methyl ester => 3-Hydroxyglutaryl-[acp] methyl ester. 3-Ketoglutaryl-[acp] methyl ester + NADPH + H+ <=> 3-Hydroxyglutaryl-[acp] methyl ester + NADP+ (R10116, EC 1.1.1.100). Catalysed by 3-oxoacyl-[acyl-carrier protein] reductase: SP70585_0837, fabG (SP70585_0492).
Step 4: 3-Hydroxyglutaryl-[acp] methyl ester => Enoylglutaryl-[acp] methyl ester. 3-Hydroxyglutaryl-[acp] methyl ester <=> Enoylglutaryl-[acp] methyl ester + H2O (R10117, EC 4.2.1.59). Catalysed by 3-hydroxyacyl-[acyl-carrier-protein] dehydratase: fabZ (SP70585_0495).
Step 5: Enoylglutaryl-[acp] methyl ester => Glutaryl-[acp] methyl ester. Reaction R10118. No gene is listed for this step.
Step 6: Glutaryl-[acp] methyl ester => 3-Ketopimeloyl-[acp] methyl ester. Glutaryl-[acp] methyl ester + Malonyl-[acyl-carrier protein] <=> 3-Ketopimeloyl-[acp] methyl ester + CO2 + Acyl-carrier protein (R10119, EC 2.3.1.179). Catalysed by 3-oxoacyl-[acyl-carrier-protein] synthase II: fabF.
Step 7: 3-Ketopimeloyl-[acp] methyl ester => 3-Hydroxypimeloyl-[acp] methyl ester. 3-Ketopimeloyl-[acp] methyl ester + NADPH + H+ <=> 3-Hydroxypimeloyl-[acp] methyl ester + NADP+ (R10120, EC 1.1.1.100). Catalysed by 3-oxoacyl-[acyl-carrier protein] reductase: SP70585_0837, fabG.
Step 8: 3-Hydroxypimeloyl-[acp] methyl ester => Enoylpimeloyl-[acp] methyl ester. 3-Hydroxypimeloyl-[acp] methyl ester <=> Enoylpimeloyl-[acp] methyl ester + H2O (R10121, EC 4.2.1.59). Catalysed by 3-hydroxyacyl-[acyl-carrier-protein] dehydratase: fabZ.
Step 9: Enoylpimeloyl-[acp] methyl ester => Pimeloyl-[acyl-carrier protein] methyl ester. Reaction R10122. No gene is listed for this step.
Step 10: Pimeloyl-[acyl-carrier protein] methyl ester => Pimeloyl-[acyl-carrier protein]. Reaction R09725. No gene is listed for this step.

## Further reactions
- Biotin => Biotinyl-5'-AMP. ATP + Biotin <=> Diphosphate + Biotinyl-5'-AMP (R01074, EC 6.3.4.15). Catalysed by BirA family transcriptional regulator, biotin operon repressor / biotin---[acetyl-CoA-carboxylase] ligase: SP70585_1958.
- Biotinyl-5'-AMP => Holo-[carboxylase]. Biotinyl-5'-AMP + Apo-[carboxylase] <=> AMP + Holo-[carboxylase] (R05145, EC 6.3.4.15). Catalysed by BirA family transcriptional regulator, biotin operon repressor / biotin---[acetyl-CoA-carboxylase] ligase: SP70585_1958.

## Compounds on the reference map, across all species
L-Lysine; Urea; Biotin; Acyl-[acyl-carrier protein]; 7,8-Diaminononanoate; Pimeloyl-CoA; 8-Amino-7-oxononanoate; Malonyl-[acyl-carrier protein]; Biotinyl-CoA; Dethiobiotin; Pimelate; Biocytin; Biotinyl-5'-AMP; Holo-[carboxylase]; Malonyl-[acp] methyl ester; Pimeloyl-[acyl-carrier protein]; Pimeloyl-[acyl-carrier protein] methyl ester; 3-Ketoglutaryl-[acp] methyl ester; 3-Hydroxyglutaryl-[acp] methyl ester; Enoylglutaryl-[acp] methyl ester; Glutaryl-[acp] methyl ester; 3-Ketopimeloyl-[acp] methyl ester; 3-Hydroxypimeloyl-[acp] methyl ester; Enoylpimeloyl-[acp] methyl ester; Bisnorbiotin; Tetranorbiotin; Biotin sulfoxide; Biotin sulfone
